One subsystem of AGORA2 Bacteroides vulgatus ATCC 8482, a genome-scale metabolic model of Bacteroides vulgatus ATCC 8482, version 2.01: 16 reactions and 14 genes.

reaction | equation | compartment | EC | gene rule | PMID
aconitase (half-reaction A, Citrate hydro-lyase) | Citrate <-> cis-Aconitate + Water | cytosol | 4.2.1.3 | 435590.12.peg.2094 | -
aconitase (half-reaction B, Isocitrate hydro-lyase) | cis-Aconitate + Water <-> Isocitrate | cytosol | 4.2.1.3 | 435590.12.peg.2094 | -
Isocitrate Dehydrogenase (NADP) | Isocitrate + Nicotinamide adenine dinucleotide phosphate -> 2-Oxoglutarate + Carbon dioxide + Nicotinamide adenine dinucleotide phosphate - reduced | cytosol | 1.1.1.42 | 435590.9.2028_7.peg | -
Oxaloacetate synthase, reversible | Citrate + Coenzyme A + proton <-> Acetyl-CoA + Water + Oxaloacetate | cytosol | 2.3.3.1, 2.3.3.3, 4.1.3.7 | 435590.9.2029.peg | -
Malate Dehydrogenase | L-malate + Nicotinamide adenine dinucleotide <-> proton + Nicotinamide adenine dinucleotide - reduced + Oxaloacetate | cytosol | 1.1.1.299, 1.1.1.37 | 435590.9.255_38.peg or 435590.9.473_38.peg | -
phosphoenolpyruvate carboxykinase | ATP + Oxaloacetate <-> ADP + Carbon dioxide + Phosphoenolpyruvate | cytosol | 4.1.1.49 | 435590.12.peg.1038 or 435590.12.peg.1038 | -
pyruvate carboxylase | ATP + Bicarbonate + Pyruvate -> ADP + proton + Oxaloacetate + hydrogenphosphate | cytosol | 6.4.1.1 | 435590.12.peg.2113 | -
succinate dehyrdogenase | Flavin adenine dinucleotide reduced + Ubiquinone-8 <-> Flavin adenine dinucleotide oxidized + Ubiquinol-8 | cytosol | 1.3.99.1 | 435590.12.peg.1326 and 435590.12.peg.1325 | -
fumarate reductase | Fumarate + Menaquinol 8 -> Menaquinone 8 + Succinate | cytosol | 1.3.99.1 | 435590.9.1287_25_32.peg or 435590.9.1288_22.peg or 435590.9.1289_23.peg | -
succinate dehydrogenase (irreversible) (menaquinone8) | Menaquinone 8 + Succinate -> Fumarate + Menaquinol 8 | cytosol | - | 435590.9.1287_25_32.peg | -
fumarate reductase | 2-Demethylmenaquinol 8 + Fumarate -> 2-Demethylmenaquinone 8 + Succinate | cytosol | 1.3.99.1 | 435590.9.1287_25_32.peg or 435590.9.1288_22.peg or 435590.9.1289_23.peg | -
succinate dehydrogenase | Flavin adenine dinucleotide oxidized + Succinate <-> Flavin adenine dinucleotide reduced + Fumarate | cytosol | 1.3.5.2 | - | -
fumarate reductase | Fumarate + Ubiquinol-8 -> Ubiquinone-8 + Succinate | cytosol | 1.3.99.1 | - | -
succinate dehydrogenase (irreversible) | Ubiquinone-8 + Succinate -> Fumarate + Ubiquinol-8 | cytosol | 1.3.5.2 | 435590.9.1287_25_32.peg | -
Fumarase | Fumarate + Water <-> L-malate | cytosol | 4.2.1.2 | 435590.9.1926_34.peg or 435590.9.3984_36.peg | -
succinyl-CoA synthetase (ADP-forming) | ATP + Coenzyme A + Succinate <-> ADP + hydrogenphosphate + Succinyl-CoA | cytosol | 6.2.1.5 | - | -

Subsystem: Citric acid cycle